Parabacteroides_johnsonii (ChildrenGutMicrobialGEMs): Ubiquinone and other terpenoid-quinone biosynthesis
Organism: Parabacteroides johnsonii
13 reactions.

1. Chorismate hydroxymutase, EC 5.4.4.2
   Chorismate <-> Isochorismate  (cyrosol)

2. 2-succinyl-5-enolpyruvyl-6-hydroxy-3-cyclohexene-1-carboxylate, EC 2.2.1.9
   H+ + Isochorismate + 2-Oxoglutarate -> CO2 + 2-Succinyl-5-enolpyruvyl-6-hydroxy-3-cyclohexene-1-carboxylate  (cyrosol)

3. 2-succinyl-6-hydroxy-2,4-cyclohexadiene-1-carboxylate synthase, EC 4.2.99.20
   2-Succinyl-5-enolpyruvyl-6-hydroxy-3-cyclohexene-1-carboxylate -> Pyruvate + SHCHC  (cyrosol)
   Genes: unknown gene

4. O-succinylbenzoate-CoA synthase, EC 4.2.1.-
   SHCHC -> H2O + Succinylbenzoate  (cyrosol)

5. O-Succinylbenzoate:CoA ligase (AMP-forming), EC 6.2.1.26
   H+ + ATP + CoA + Succinylbenzoate -> PPi + AMP + Succinylbenzoyl-CoA  (cyrosol)

6. rxn05024, EC 4.1.3.36
   H+ + Succinylbenzoyl-CoA -> H2O + 1,4-Dihydroxy-2-naphthoyl-CoA  (cyrosol)

7. L-Tyrosine:2-oxoglutarate aminotransferase, EC 2.6.1.1
   2-Oxoglutarate + L-Tyrosine <-> L-Glutamate + p-hydroxyphenylpyruvate  (cyrosol)

8. rxn03397, EC 2.1.1.-
   S-Adenosyl-L-methionine + 2-Octaprenyl-6-methoxy-1,4-benzoquinone -> H+ + S-Adenosyl-homocysteine + 2-Octaprenyl-3-methyl-6-methoxy-1,4-benzoquinone  (cyrosol)
   Genes: unknown gene

9. 2-Octaprenyl-3-methyl-6-methoxy-1,4-benzoquinone ,NADPH2:oxygen, EC 1.14.13.-
   NADPH + O2 + 2-Octaprenyl-3-methyl-6-methoxy-1,4-benzoquinone -> H2O + NADP + 2-Octaprenyl-3-methyl-5-hydroxy-6-methoxy-1,4-benzoquinone  (cyrosol)
   Genes: unknown gene

10. 3-demethylubiquinone-9 3-o-methyltransferase, EC 2.1.1.64
   S-Adenosyl-L-methionine + 2-Octaprenyl-3-methyl-5-hydroxy-6-methoxy-1,4-benzoquinone -> S-Adenosyl-homocysteine + Ubiquinone-8  (cyrosol)
   Genes: unknown gene

11. 2-octaprenyl-6-hydroxyphenol methylase, EC 2.1.1.222
   S-Adenosyl-L-methionine + 2-Octaprenyl-6-hydroxyphenol -> H+ + S-Adenosyl-homocysteine + 2-Octaprenyl-6-methoxyphenol  (cyrosol)
   Genes: unknown gene

12. Hydroxybenzoate octaprenyltransferase, EC 2.5.1.-
   Farnesylfarnesylgeraniol + 4-Hydroxybenzoate -> PPi + 3-Octaprenyl-4-hydroxybenzoate  (cyrosol)
   Genes: unknown gene

13. Octaprenyl-hydroxybenzoate decarboxylase, EC 4.1.1.-
   H+ + 3-Octaprenyl-4-hydroxybenzoate -> CO2 + 2-Octaprenylphenol  (cyrosol)
   Genes: unknown gene